modelSCE_Humantransferin (edkerk/pcSecYeastSpecies): Transport (part 19 of 50)
Organism: Saccharomyces cerevisiae S288C
9745 reactions and 290 genes.
The model file names no subsystems; reactions are grouped by the subsystem or pathway that their identifiers have in BiGG, VMH, KEGG or MetaCyc, so a group may be only a fragment of its pathway.

reaction | equation | compartment | EC | gene rule | PMID
YDL015C_COPII_ERGL_sec_Sec13p_Sec31p_Sec16p_Sed4p_Sec5p_Sec17p_complex: YDL015C_COPII_common_ERGLA_Sec12p_Sar1p_Sec23p_Sec24p_Erv29p COPII formation | YDL015C_COP_coated [endoplasmic reticulum] => YDL015C_COP_coated [cytoplasm] | several | - | - | -
YDL015C_COPII_ERGL_sec_Ypt1p_Uso1p_bug1p_Bet3p_Bet5p_Trs20p_Trs23p_Trs31p_Trs33p_complex: YDL015C_COPII_common_ERGLA_Ypt1p_Uso1p_bug1p_Bet3p_Bet5p_Trs20p_Trs23p_Trs31p_Trs33p COPII fusion | H2O [cytoplasm] + GTP [cytoplasm] + YDL015C_COP_coated [cytoplasm] => H+ [cytoplasm] + phosphate [cytoplasm] + GDP [cytoplasm] + YDL015C [Golgi] | several | - | - | -
YDL015C_GLER_COPI_formation_sec_Arf1p_Gea1p_Gea2p_Rer1p_Erd2p_Cop1p_Sec26p_Sec27p_Sec21p_Ret2p_Sec28p_Ret3p_complex: YDL015C mature GLER COPI formation Arf1p Gea1p Gea2p Rer1p Erd2p Cop1p Sec26p Sec27p Sec21p Ret2p Sec28p Ret3p | 2 H2O [cytoplasm] + 2 GTP [cytoplasm] + YDL015C_mature [Golgi] => 2 H+ [cytoplasm] + 2 phosphate [cytoplasm] + 2 GDP [cytoplasm] + YDL015C_mature_COPI_G1 [cytoplasm] | several | - | - | -
YDL015C_GLER_COPI_uncoating_and_fission_sec_Rer1p_Ret2p_Cop1p_Sec27p_Sec21p_Bet1p_complex: YDL015C mature GLER COPI uncoating and fission Rer1p Ret2p Cop1p Sec27p Sec21p Bet1p | YDL015C_mature_COPI_G1 [cytoplasm] => YDL015C_mature [endoplasmic reticulum] | several | - | - | -
YDL015C_GLER3_Final_demand: YDL015C_mature_GLER3_final demand | YDL015C_mature [endoplasmic reticulum] => YDL015C_folding [endoplasmic reticulum membrane] | several | - | - | -
r_2175_complex_formation | YDL015C_folding [endoplasmic reticulum membrane] => r_2175_complex [cytoplasm] | several | - | - | -
r_2176_complex_formation | YDL015C_folding [endoplasmic reticulum membrane] => r_2176_complex [cytoplasm] | several | - | - | -
r_2177_complex_formation | YDL015C_folding [endoplasmic reticulum membrane] => r_2177_complex [cytoplasm] | several | - | - | -
r_2178_complex_formation | YDL015C_folding [endoplasmic reticulum membrane] => r_2178_complex [cytoplasm] | several | - | - | -
r_2179_complex_formation | YDL015C_folding [endoplasmic reticulum membrane] => r_2179_complex [cytoplasm] | several | - | - | -
r_2180_complex_formation | YDL015C_folding [endoplasmic reticulum membrane] => r_2180_complex [cytoplasm] | several | - | - | -
r_2181_complex_formation | YDL015C_folding [endoplasmic reticulum membrane] => r_2181_complex [cytoplasm] | several | - | - | -
YDL024C_co_translation_TC_sec_SPC_complex: YDL024C Signal peptidase | H2O [cytoplasm] + YDL024C_translocate_3 [cytoplasm] => YDL024C [endoplasmic reticulum] + YDL024C_sp [endoplasmic reticulum] | several | - | - | -
YDL024C_export_sp_to_c: YDL024C_export sp to cytosol | YDL024C_sp [endoplasmic reticulum] => YDL024C_sp [cytoplasm] | several | - | - | -
YDL024C_ERADL_sec_Sbh1p_Sss1p_Ssh1p_Cdc48p_Ubx2p_Ufd1p_Npl4p_complex: YDL024C_M9_Survaliancecplx formation of misfoled protein_Yos9p_Hrd1p_Hrd3p | 8 Ubiquitin_for_Transfer [cytoplasm] + YDL024C_M9_misf_G5 [endoplasmic reticulum] => 8 Ubiquitin [cytoplasm] + YDL024C_M9_misf_G6 [cytoplasm] | several | - | - | -
YDL024C_ERAD7A_sec_Dsk2p_Rad23p_Png1p_Uba1p_complex: YDL024C M9 ERAD sec Dsk2p Rad23p Png1p Uba1p complex | YDL024C_M9_misf_G6 [cytoplasm] => 22 N-acetyl-alpha-D-glucosamine 1-phosphate [cytoplasm] + 77 D-mannose [endoplasmic reticulum] + YDL024C_misfolding [cytoplasm] | several | - | - | -
YDL024C_COPII_ERGL_sec_Sec13p_Sec31p_Sec16p_Sed4p_Sec5p_Sec17p_complex: YDL024C_M8_COPII_common_ERGLA_Sec12p_Sar1p_Sec23p_Sec24p_Erv29p COPII formation | YDL024C_M8_COP_coated [endoplasmic reticulum] => YDL024C_M8_COP_coated [cytoplasm] | several | - | - | -
YDL024C_COPII_ERGL_sec_Ypt1p_Uso1p_bug1p_Bet3p_Bet5p_Trs20p_Trs23p_Trs31p_Trs33p_complex: YDL024C_M8_COPII_common_ERGLA_Ypt1p_Uso1p_bug1p_Bet3p_Bet5p_Trs20p_Trs23p_Trs31p_Trs33p COPII fusion | H2O [cytoplasm] + GTP [cytoplasm] + YDL024C_M8_COP_coated [cytoplasm] => H+ [cytoplasm] + phosphate [cytoplasm] + GDP [cytoplasm] + YDL024C_M8 [Golgi] | several | - | - | -
YDL024C_CPYI_sec_Gga1p_Gga2p_Arf1p_Apl4p_Apl2p_Apm1p_Aps1p_Chc1p_Clc1p_Pep12p_Vps45p_Vps5p_Swa2p_complex: YDL024C M8 GNG G4 mature CPYI Gga1p Gga2p Arf1p Apl4p Apl2p Apm1p Aps1p Chc1p Clc1p Pep12p Vps45p Vps5p Swa2p | 4 H2O [cytoplasm] + 4 GTP [cytoplasm] + YDL024C_M8_GNG_G4_mature [Golgi] => 4 H+ [cytoplasm] + 4 phosphate [cytoplasm] + 4 GDP [cytoplasm] + YDL024C_M8_GNG_G4_mature_CPY_G1 [vacuole] | several | - | - | -
YDL024C_CPYII_sec_Vps4p_Vps27p_Apl6p_Aps3p_Apm3p_Apl5p_Vam3p_complex: YDL024C M8 GNG G4 mature CPYII Vps4p Vps27p Apl6p Aps3p Apm3p Apl5p Vam3p | H2O [cytoplasm] + ATP [cytoplasm] + YDL024C_M8_GNG_G4_mature_CPY_G1 [vacuole] => H+ [cytoplasm] + phosphate [cytoplasm] + ADP [cytoplasm] + YDL024C_folding [vacuole] | several | - | - | -
r_2064_complex_formation | YDL024C_folding [vacuole] => r_2064_complex [cytoplasm] | several | - | - | -
r_4216_fwd_complex_formation | YDL024C_folding [vacuole] => r_4216_fwd_complex [cytoplasm] | several | - | - | -
r_4216_rvs_complex_formation | YDL024C_folding [vacuole] => r_4216_rvs_complex [cytoplasm] | several | - | - | -
YDL042C_importing_n: Importing YDL042C into n | YDL042C_peptide [cytoplasm] => YDL042C_peptide [nucleus] | several | - | - | -
YDL042C_subunit_export_n: export YDL042C subunit from n | YDL042C_subunit [nucleus] => YDL042C_subunit [cytoplasm] | several | - | - | -
YDL052C_co_translation_TC_sec_SPC_complex: YDL052C Signal peptidase | H2O [cytoplasm] + YDL052C_translocate_3 [cytoplasm] => YDL052C [endoplasmic reticulum] + YDL052C_sp [endoplasmic reticulum] | several | - | - | -
YDL052C_export_sp_to_c: YDL052C_export sp to cytosol | YDL052C_sp [endoplasmic reticulum] => YDL052C_sp [cytoplasm] | several | - | - | -
YDL052C_ERADM_sec_Sbh1p_Sss1p_Ssh1p_Cdc48p_Ubx2p_Ufd1p_Npl4p_complex | 8 Ubiquitin_for_Transfer [cytoplasm] + YDL052C_misf_G5 [endoplasmic reticulum] => 8 Ubiquitin [cytoplasm] + YDL052C_misf_G6 [cytoplasm] | several | - | - | -
YDL052C_COPII_ERGL_sec_Sec13p_Sec31p_Sec16p_Sed4p_Sec5p_Sec17p_complex: YDL052C_COPII_common_ERGLA_Sec12p_Sar1p_Sec23p_Sec24p_Erv29p COPII formation | YDL052C_COP_coated [endoplasmic reticulum] => YDL052C_COP_coated [cytoplasm] | several | - | - | -
YDL052C_COPII_ERGL_sec_Ypt1p_Uso1p_bug1p_Bet3p_Bet5p_Trs20p_Trs23p_Trs31p_Trs33p_complex: YDL052C_COPII_common_ERGLA_Ypt1p_Uso1p_bug1p_Bet3p_Bet5p_Trs20p_Trs23p_Trs31p_Trs33p COPII fusion | H2O [cytoplasm] + GTP [cytoplasm] + YDL052C_COP_coated [cytoplasm] => H+ [cytoplasm] + phosphate [cytoplasm] + GDP [cytoplasm] + YDL052C [Golgi] | several | - | - | -
YDL052C_GLER_COPI_formation_sec_Arf1p_Gea1p_Gea2p_Rer1p_Erd2p_Cop1p_Sec26p_Sec27p_Sec21p_Ret2p_Sec28p_Ret3p_complex: YDL052C mature GLER COPI formation Arf1p Gea1p Gea2p Rer1p Erd2p Cop1p Sec26p Sec27p Sec21p Ret2p Sec28p Ret3p | 2 H2O [cytoplasm] + 2 GTP [cytoplasm] + YDL052C_mature [Golgi] => 2 H+ [cytoplasm] + 2 phosphate [cytoplasm] + 2 GDP [cytoplasm] + YDL052C_mature_COPI_G1 [cytoplasm] | several | - | - | -
YDL052C_GLER_COPI_uncoating_and_fission_sec_Rer1p_Ret2p_Cop1p_Sec27p_Sec21p_Bet1p_complex: YDL052C mature GLER COPI uncoating and fission Rer1p Ret2p Cop1p Sec27p Sec21p Bet1p | YDL052C_mature_COPI_G1 [cytoplasm] => YDL052C_mature [endoplasmic reticulum] | several | - | - | -
YDL066W_importing_m: Importing YDL066W into m | YDL066W_peptide [cytoplasm] => YDL066W_peptide [mitochondrion] | several | - | - | -
YDL066W_subunit_export_m: export YDL066W subunit from m | YDL066W_subunit [mitochondrion] => YDL066W_subunit [cytoplasm] | several | - | - | -
YDL067C_importing_m: Importing YDL067C into m | YDL067C_peptide [cytoplasm] => YDL067C_peptide [mitochondrion] | several | - | - | -
YDL067C_subunit_export_m: export YDL067C subunit from m | YDL067C_subunit [mitochondrion] => YDL067C_subunit [cytoplasm] | several | - | - | -
YDL078C_importing_p: Importing YDL078C into p | YDL078C_peptide [cytoplasm] => YDL078C_peptide [peroxisome] | several | - | - | -
YDL078C_subunit_export_p: export YDL078C subunit from p | YDL078C_subunit [peroxisome] => YDL078C_subunit [cytoplasm] | several | - | - | -
YDL080C_importing_n: Importing YDL080C into n | YDL080C_peptide [cytoplasm] => YDL080C_peptide [nucleus] | several | - | - | -
YDL080C_subunit_export_n: export YDL080C subunit from n | YDL080C_subunit [nucleus] => YDL080C_subunit [cytoplasm] | several | - | - | -
YDL085W_importing_m: Importing YDL085W into m | YDL085W_peptide [cytoplasm] => YDL085W_peptide [mitochondrion] | several | - | - | -
YDL085W_subunit_export_m: export YDL085W subunit from m | YDL085W_subunit [mitochondrion] => YDL085W_subunit [cytoplasm] | several | - | - | -
YDL093W_Post_translation_PSTA_sec_BIP_NEFS_complex | 19 H2O [cytoplasm] + 19 ATP [cytoplasm] + YDL093W_translocate_3 [cytoplasm] => 19 H+ [cytoplasm] + 19 phosphate [cytoplasm] + 19 ADP [cytoplasm] + YDL093W [endoplasmic reticulum] | several | - | - | -
YDL093W_ERADM_sec_Sbh1p_Sss1p_Ssh1p_Cdc48p_Ubx2p_Ufd1p_Npl4p_complex: YDL093W M9 ERADM sec Sbh1p Sss1p Ssh1p Cdc48p Ubx2p Ufd1p Npl4p complex | 8 Ubiquitin_for_Transfer [cytoplasm] + YDL093W_M9_misf_G5 [endoplasmic reticulum] => 8 Ubiquitin [cytoplasm] + YDL093W_M9_misf_G6 [cytoplasm] | several | - | - | -
YDL093W_ERAD7A_sec_Dsk2p_Rad23p_Png1p_Uba1p_complex: YDL093W M9 ERAD sec Dsk2p Rad23p Png1p Uba1p complex | YDL093W_M9_misf_G6 [cytoplasm] => 8 N-acetyl-alpha-D-glucosamine 1-phosphate [cytoplasm] + 28 D-mannose [endoplasmic reticulum] + YDL093W_misfolding [cytoplasm] | several | - | - | -
YDL093W_COPII_ERGL_sec_Sec13p_Sec31p_Sec16p_Sed4p_Sec5p_Sec17p_complex: YDL093W_M8_COPII_common_ERGLA_Sec12p_Sar1p_Sec23p_Sec24p_Erv29p COPII formation | YDL093W_M8_COP_coated [endoplasmic reticulum] => YDL093W_M8_COP_coated [cytoplasm] | several | - | - | -
YDL093W_COPII_ERGL_sec_Ypt1p_Uso1p_bug1p_Bet3p_Bet5p_Trs20p_Trs23p_Trs31p_Trs33p_complex: YDL093W_M8_COPII_common_ERGLA_Ypt1p_Uso1p_bug1p_Bet3p_Bet5p_Trs20p_Trs23p_Trs31p_Trs33p COPII fusion | H2O [cytoplasm] + GTP [cytoplasm] + YDL093W_M8_COP_coated [cytoplasm] => H+ [cytoplasm] + phosphate [cytoplasm] + GDP [cytoplasm] + YDL093W_M8 [Golgi] | several | - | - | -
YDL093W_GLER_COPI_formation_sec_Arf1p_Gea1p_Gea2p_Rer1p_Erd2p_Cop1p_Sec26p_Sec27p_Sec21p_Ret2p_Sec28p_Ret3p_complex: YDL093W M8 GNG G4 mature GLER COPI formation Arf1p Gea1p Gea2p Rer1p Erd2p Cop1p Sec26p Sec27p Sec21p Ret2p Sec28p Ret3p | 2 H2O [cytoplasm] + 2 GTP [cytoplasm] + YDL093W_M8_GNG_G4_mature [Golgi] => 2 H+ [cytoplasm] + 2 phosphate [cytoplasm] + 2 GDP [cytoplasm] + YDL093W_M8_GNG_G4_mature_COPI_G1 [cytoplasm] | several | - | - | -
YDL093W_GLER_COPI_uncoating_and_fission_sec_Rer1p_Ret2p_Cop1p_Sec27p_Sec21p_Bet1p_complex: YDL093W M8 GNG G4 mature GLER COPI uncoating and fission Rer1p Ret2p Cop1p Sec27p Sec21p Bet1p | YDL093W_M8_GNG_G4_mature_COPI_G1 [cytoplasm] => YDL093W_mature [endoplasmic reticulum] | several | - | - | -
YDL093W_GLER3_Final_demand: YDL093W_M8_GNG_G4_mature_GLER3_final demand | YDL093W_mature [endoplasmic reticulum] => YDL093W_folding [endoplasmic reticulum membrane] | several | - | - | -
r_0362_2_complex_formation | YDL093W_folding [endoplasmic reticulum membrane] => r_0362_2_complex [cytoplasm] | several | - | - | -
YDL095W_Post_translation_PSTA_sec_BIP_NEFS_complex | 20 H2O [cytoplasm] + 20 ATP [cytoplasm] + YDL095W_translocate_3 [cytoplasm] => 20 H+ [cytoplasm] + 20 phosphate [cytoplasm] + 20 ADP [cytoplasm] + YDL095W [endoplasmic reticulum] | several | - | - | -
YDL095W_ERADM_sec_Sbh1p_Sss1p_Ssh1p_Cdc48p_Ubx2p_Ufd1p_Npl4p_complex: YDL095W M9 ERADM sec Sbh1p Sss1p Ssh1p Cdc48p Ubx2p Ufd1p Npl4p complex | 8 Ubiquitin_for_Transfer [cytoplasm] + YDL095W_M9_misf_G5 [endoplasmic reticulum] => 8 Ubiquitin [cytoplasm] + YDL095W_M9_misf_G6 [cytoplasm] | several | - | - | -
YDL095W_ERAD7A_sec_Dsk2p_Rad23p_Png1p_Uba1p_complex: YDL095W M9 ERAD sec Dsk2p Rad23p Png1p Uba1p complex | YDL095W_M9_misf_G6 [cytoplasm] => 6 N-acetyl-alpha-D-glucosamine 1-phosphate [cytoplasm] + 21 D-mannose [endoplasmic reticulum] + YDL095W_misfolding [cytoplasm] | several | - | - | -
YDL095W_COPII_ERGL_sec_Sec13p_Sec31p_Sec16p_Sed4p_Sec5p_Sec17p_complex: YDL095W_M8_COPII_common_ERGLA_Sec12p_Sar1p_Sec23p_Sec24p_Erv29p COPII formation | YDL095W_M8_COP_coated [endoplasmic reticulum] => YDL095W_M8_COP_coated [cytoplasm] | several | - | - | -
YDL095W_COPII_ERGL_sec_Ypt1p_Uso1p_bug1p_Bet3p_Bet5p_Trs20p_Trs23p_Trs31p_Trs33p_complex: YDL095W_M8_COPII_common_ERGLA_Ypt1p_Uso1p_bug1p_Bet3p_Bet5p_Trs20p_Trs23p_Trs31p_Trs33p COPII fusion | H2O [cytoplasm] + GTP [cytoplasm] + YDL095W_M8_COP_coated [cytoplasm] => H+ [cytoplasm] + phosphate [cytoplasm] + GDP [cytoplasm] + YDL095W_M8 [Golgi] | several | - | - | -
YDL095W_GLER_COPI_formation_sec_Arf1p_Gea1p_Gea2p_Rer1p_Erd2p_Cop1p_Sec26p_Sec27p_Sec21p_Ret2p_Sec28p_Ret3p_complex: YDL095W M8 GNG G4 mature GLER COPI formation Arf1p Gea1p Gea2p Rer1p Erd2p Cop1p Sec26p Sec27p Sec21p Ret2p Sec28p Ret3p | 2 H2O [cytoplasm] + 2 GTP [cytoplasm] + YDL095W_M8_GNG_G4_mature [Golgi] => 2 H+ [cytoplasm] + 2 phosphate [cytoplasm] + 2 GDP [cytoplasm] + YDL095W_M8_GNG_G4_mature_COPI_G1 [cytoplasm] | several | - | - | -
YDL095W_GLER_COPI_uncoating_and_fission_sec_Rer1p_Ret2p_Cop1p_Sec27p_Sec21p_Bet1p_complex: YDL095W M8 GNG G4 mature GLER COPI uncoating and fission Rer1p Ret2p Cop1p Sec27p Sec21p Bet1p | YDL095W_M8_GNG_G4_mature_COPI_G1 [cytoplasm] => YDL095W_mature [endoplasmic reticulum] | several | - | - | -
YDL095W_GLER3_Final_demand: YDL095W_M8_GNG_G4_mature_GLER3_final demand | YDL095W_mature [endoplasmic reticulum] => YDL095W_folding [endoplasmic reticulum membrane] | several | - | - | -
YDL120W_importing_m: Importing YDL120W into m | YDL120W_peptide [cytoplasm] => YDL120W_peptide [mitochondrion] | several | - | - | -
YDL120W_subunit_export_m: export YDL120W subunit from m | YDL120W_subunit [mitochondrion] => YDL120W_subunit [cytoplasm] | several | - | - | -
YDL131W_importing_m: Importing YDL131W into m | YDL131W_peptide [cytoplasm] => YDL131W_peptide [mitochondrion] | several | - | - | -
YDL131W_subunit_export_m: export YDL131W subunit from m | YDL131W_subunit [mitochondrion] => YDL131W_subunit [cytoplasm] | several | - | - | -
YDL142C_importing_m: Importing YDL142C into m | YDL142C_peptide [cytoplasm] => YDL142C_peptide [mitochondrion] | several | - | - | -
YDL142C_subunit_export_m: export YDL142C subunit from m | YDL142C_subunit [mitochondrion] => YDL142C_subunit [cytoplasm] | several | - | - | -
YDL171C_importing_m: Importing YDL171C into m | YDL171C_peptide [cytoplasm] => YDL171C_peptide [mitochondrion] | several | - | - | -
YDL171C_subunit_export_m: export YDL171C subunit from m | YDL171C_subunit [mitochondrion] => YDL171C_subunit [cytoplasm] | several | - | - | -
YDL174C_importing_m: Importing YDL174C into m | YDL174C_peptide [cytoplasm] => YDL174C_peptide [mitochondrion] | several | - | - | -
YDL174C_subunit_export_m: export YDL174C subunit from m | YDL174C_subunit [mitochondrion] => YDL174C_subunit [cytoplasm] | several | - | - | -
YDL178W_importing_m: Importing YDL178W into m | YDL178W_peptide [cytoplasm] => YDL178W_peptide [mitochondrion] | several | - | - | -
YDL178W_subunit_export_m: export YDL178W subunit from m | YDL178W_subunit [mitochondrion] => YDL178W_subunit [cytoplasm] | several | - | - | -
YDL198C_importing_m: Importing YDL198C into m | YDL198C_peptide [cytoplasm] => YDL198C_peptide [mitochondrion] | several | - | - | -
YDL198C_subunit_export_m: export YDL198C subunit from m | YDL198C_subunit [mitochondrion] => YDL198C_subunit [cytoplasm] | several | - | - | -
YDL205C_importing_n: Importing YDL205C into n | YDL205C_peptide [cytoplasm] => YDL205C_peptide [nucleus] | several | - | - | -
YDL205C_subunit_export_n: export YDL205C subunit from n | YDL205C_subunit [nucleus] => YDL205C_subunit [cytoplasm] | several | - | - | -
YDL210W_Post_translation_PSTA_sec_BIP_NEFS_complex | 14 H2O [cytoplasm] + 14 ATP [cytoplasm] + YDL210W_translocate_3 [cytoplasm] => 14 H+ [cytoplasm] + 14 phosphate [cytoplasm] + 14 ADP [cytoplasm] + YDL210W [endoplasmic reticulum] | several | - | - | -
YDL210W_ERADL_sec_Sbh1p_Sss1p_Ssh1p_Cdc48p_Ubx2p_Ufd1p_Npl4p_complex: YDL210W_Survaliancecplx formation of misfoled protein_Yos9p_Hrd1p_Hrd3p | 8 Ubiquitin_for_Transfer [cytoplasm] + YDL210W_misf_G5 [endoplasmic reticulum] => 8 Ubiquitin [cytoplasm] + YDL210W_misf_G6 [cytoplasm] | several | - | - | -
YDL210W_COPII_ERGL_sec_Sec13p_Sec31p_Sec16p_Sed4p_Sec5p_Sec17p_complex: YDL210W_COPII_common_ERGLA_Sec12p_Sar1p_Sec23p_Sec24p_Erv29p COPII formation | YDL210W_COP_coated [endoplasmic reticulum] => YDL210W_COP_coated [cytoplasm] | several | - | - | -
YDL210W_COPII_ERGL_sec_Ypt1p_Uso1p_bug1p_Bet3p_Bet5p_Trs20p_Trs23p_Trs31p_Trs33p_complex: YDL210W_COPII_common_ERGLA_Ypt1p_Uso1p_bug1p_Bet3p_Bet5p_Trs20p_Trs23p_Trs31p_Trs33p COPII fusion | H2O [cytoplasm] + GTP [cytoplasm] + YDL210W_COP_coated [cytoplasm] => H+ [cytoplasm] + phosphate [cytoplasm] + GDP [cytoplasm] + YDL210W [Golgi] | several | - | - | -
YDL210W_ALPtransport_sec_Apl6p_Aps3p_Apm3p_Apl5p_Vam3p_Clc1p_Chc1p_Arf1p_Swa2p_Vps1p_complex: YDL210W_mature_Direct vacuol transit pathway_Apl6p_Aps3p_Apm3p_Apl5p_Vam3p_Clc1p_Chc1p_Arf1p_Swa2p_Vps1p | 4 H2O [cytoplasm] + 4 GTP [cytoplasm] + YDL210W_mature [Golgi] => 4 H+ [cytoplasm] + 4 phosphate [cytoplasm] + 4 GDP [cytoplasm] + YDL210W_folding [vacuolar membrane] | several | - | - | -
r_1101_1_complex_formation | YDL210W_folding [vacuolar membrane] => r_1101_1_complex [cytoplasm] | several | - | - | -
r_1102_complex_formation | YDL210W_folding [vacuolar membrane] => r_1102_complex [cytoplasm] | several | - | - | -
YDL215C_importing_m: Importing YDL215C into m | YDL215C_peptide [cytoplasm] => YDL215C_peptide [mitochondrion] | several | - | - | -
YDL215C_subunit_export_m: export YDL215C subunit from m | YDL215C_subunit [mitochondrion] => YDL215C_subunit [cytoplasm] | several | - | - | -
YDL236W_importing_n: Importing YDL236W into n | YDL236W_peptide [cytoplasm] => YDL236W_peptide [nucleus] | several | - | - | -
YDL236W_subunit_export_n: export YDL236W subunit from n | YDL236W_subunit [nucleus] => YDL236W_subunit [cytoplasm] | several | - | - | -
YDL245C_Post_translation_PSTA_sec_BIP_NEFS_complex | 14 H2O [cytoplasm] + 14 ATP [cytoplasm] + YDL245C_translocate_3 [cytoplasm] => 14 H+ [cytoplasm] + 14 phosphate [cytoplasm] + 14 ADP [cytoplasm] + YDL245C [endoplasmic reticulum] | several | - | - | -
YDL245C_ERADL_sec_Sbh1p_Sss1p_Ssh1p_Cdc48p_Ubx2p_Ufd1p_Npl4p_complex: YDL245C_Survaliancecplx formation of misfoled protein_Yos9p_Hrd1p_Hrd3p | 8 Ubiquitin_for_Transfer [cytoplasm] + YDL245C_misf_G5 [endoplasmic reticulum] => 8 Ubiquitin [cytoplasm] + YDL245C_misf_G6 [cytoplasm] | several | - | - | -
YDL245C_COPII_ERGL_sec_Sec13p_Sec31p_Sec16p_Sed4p_Sec5p_Sec17p_complex: YDL245C_COPII_common_ERGLA_Sec12p_Sar1p_Sec23p_Sec24p_Erv29p COPII formation | YDL245C_COP_coated [endoplasmic reticulum] => YDL245C_COP_coated [cytoplasm] | several | - | - | -
YDL245C_COPII_ERGL_sec_Ypt1p_Uso1p_bug1p_Bet3p_Bet5p_Trs20p_Trs23p_Trs31p_Trs33p_complex: YDL245C_COPII_common_ERGLA_Ypt1p_Uso1p_bug1p_Bet3p_Bet5p_Trs20p_Trs23p_Trs31p_Trs33p COPII fusion | H2O [cytoplasm] + GTP [cytoplasm] + YDL245C_COP_coated [cytoplasm] => H+ [cytoplasm] + phosphate [cytoplasm] + GDP [cytoplasm] + YDL245C [Golgi] | several | - | - | -
YDL245C_LDSV_sec_Arf1p_Sec3p_Sec5p_Sec6p_Sec8p_Sec10p_Sec15p_Exo70p_Exo84p_Sec4p_Chc1p_Clc1p_complex: YDL245C mature LDSV Arf1p Sec3p Sec5p Sec6p Sec8p Sec10p Sec15p Exo70p Exo84p Sec4p Chc1p Clc1p | H2O [cytoplasm] + GTP [cytoplasm] + YDL245C_mature [Golgi] => H+ [cytoplasm] + phosphate [cytoplasm] + GDP [cytoplasm] + YDL245C_folding [cell envelope] | several | - | - | -
r_1134_1_complex_formation | YDL245C_folding [cell envelope] => r_1134_1_complex [cytoplasm] | several | - | - | -
r_1139_1_complex_formation | YDL245C_folding [cell envelope] => r_1139_1_complex [cytoplasm] | several | - | - | -
r_1166_1_complex_formation | YDL245C_folding [cell envelope] => r_1166_1_complex [cytoplasm] | several | - | - | -
r_1717_1_fwd_complex_formation | YDL245C_folding [cell envelope] => r_1717_1_fwd_complex [cytoplasm] | several | - | - | -
r_1717_1_rvs_complex_formation | YDL245C_folding [cell envelope] => r_1717_1_rvs_complex [cytoplasm] | several | - | - | -
r_1908_1_fwd_complex_formation | YDL245C_folding [cell envelope] => r_1908_1_fwd_complex [cytoplasm] | several | - | - | -
r_1908_1_rvs_complex_formation | YDL245C_folding [cell envelope] => r_1908_1_rvs_complex [cytoplasm] | several | - | - | -
r_1910_1_fwd_complex_formation | YDL245C_folding [cell envelope] => r_1910_1_fwd_complex [cytoplasm] | several | - | - | -
r_1910_1_rvs_complex_formation | YDL245C_folding [cell envelope] => r_1910_1_rvs_complex [cytoplasm] | several | - | - | -
r_2105_1_fwd_complex_formation | YDL245C_folding [cell envelope] => r_2105_1_fwd_complex [cytoplasm] | several | - | - | -
r_2105_1_rvs_complex_formation | YDL245C_folding [cell envelope] => r_2105_1_rvs_complex [cytoplasm] | several | - | - | -
r_4395_1_fwd_complex_formation | YDL245C_folding [cell envelope] => r_4395_1_fwd_complex [cytoplasm] | several | - | - | -
r_4395_1_rvs_complex_formation | YDL245C_folding [cell envelope] => r_4395_1_rvs_complex [cytoplasm] | several | - | - | -
YDL247W_Post_translation_PSTA_sec_BIP_NEFS_complex | 15 H2O [cytoplasm] + 15 ATP [cytoplasm] + YDL247W_translocate_3 [cytoplasm] => 15 H+ [cytoplasm] + 15 phosphate [cytoplasm] + 15 ADP [cytoplasm] + YDL247W [endoplasmic reticulum] | several | - | - | -
YDL247W_ERADL_sec_Sbh1p_Sss1p_Ssh1p_Cdc48p_Ubx2p_Ufd1p_Npl4p_complex: YDL247W_Survaliancecplx formation of misfoled protein_Yos9p_Hrd1p_Hrd3p | 8 Ubiquitin_for_Transfer [cytoplasm] + YDL247W_misf_G5 [endoplasmic reticulum] => 8 Ubiquitin [cytoplasm] + YDL247W_misf_G6 [cytoplasm] | several | - | - | -
YDL247W_COPII_ERGL_sec_Sec13p_Sec31p_Sec16p_Sed4p_Sec5p_Sec17p_complex: YDL247W_COPII_common_ERGLA_Sec12p_Sar1p_Sec23p_Sec24p_Erv29p COPII formation | YDL247W_COP_coated [endoplasmic reticulum] => YDL247W_COP_coated [cytoplasm] | several | - | - | -
YDL247W_COPII_ERGL_sec_Ypt1p_Uso1p_bug1p_Bet3p_Bet5p_Trs20p_Trs23p_Trs31p_Trs33p_complex: YDL247W_COPII_common_ERGLA_Ypt1p_Uso1p_bug1p_Bet3p_Bet5p_Trs20p_Trs23p_Trs31p_Trs33p COPII fusion | H2O [cytoplasm] + GTP [cytoplasm] + YDL247W_COP_coated [cytoplasm] => H+ [cytoplasm] + phosphate [cytoplasm] + GDP [cytoplasm] + YDL247W [Golgi] | several | - | - | -
YDL247W_LDSV_sec_Arf1p_Sec3p_Sec5p_Sec6p_Sec8p_Sec10p_Sec15p_Exo70p_Exo84p_Sec4p_Chc1p_Clc1p_complex: YDL247W mature LDSV Arf1p Sec3p Sec5p Sec6p Sec8p Sec10p Sec15p Exo70p Exo84p Sec4p Chc1p Clc1p | H2O [cytoplasm] + GTP [cytoplasm] + YDL247W_mature [Golgi] => H+ [cytoplasm] + phosphate [cytoplasm] + GDP [cytoplasm] + YDL247W_folding [cell envelope] | several | - | - | -
r_1166_2_complex_formation | YDL247W_folding [cell envelope] => r_1166_2_complex [cytoplasm] | several | - | - | -
r_1227_2_complex_formation | YDL247W_folding [cell envelope] => r_1227_2_complex [cytoplasm] | several | - | - | -
YDR009W_importing_n: Importing YDR009W into n | YDR009W_peptide [cytoplasm] => YDR009W_peptide [nucleus] | several | - | - | -
YDR009W_subunit_export_n: export YDR009W subunit from n | YDR009W_subunit [nucleus] => YDR009W_subunit [cytoplasm] | several | - | - | -
YDR019C_importing_m: Importing YDR019C into m | YDR019C_peptide [cytoplasm] => YDR019C_peptide [mitochondrion] | several | - | - | -
YDR019C_subunit_export_m: export YDR019C subunit from m | YDR019C_subunit [mitochondrion] => YDR019C_subunit [cytoplasm] | several | - | - | -
YDR035W_importing_n: Importing YDR035W into n | YDR035W_peptide [cytoplasm] => YDR035W_peptide [nucleus] | several | - | - | -
YDR035W_subunit_export_n: export YDR035W subunit from n | YDR035W_subunit [nucleus] => YDR035W_subunit [cytoplasm] | several | - | - | -
YDR036C_importing_m: Importing YDR036C into m | YDR036C_peptide [cytoplasm] => YDR036C_peptide [mitochondrion] | several | - | - | -
YDR036C_subunit_export_m: export YDR036C subunit from m | YDR036C_subunit [mitochondrion] => YDR036C_subunit [cytoplasm] | several | - | - | -
YDR038C_Post_translation_PSTA_sec_BIP_NEFS_complex | 27 H2O [cytoplasm] + 27 ATP [cytoplasm] + YDR038C_translocate_3 [cytoplasm] => 27 H+ [cytoplasm] + 27 phosphate [cytoplasm] + 27 ADP [cytoplasm] + YDR038C [endoplasmic reticulum] | several | - | - | -
YDR038C_ERADL_sec_Sbh1p_Sss1p_Ssh1p_Cdc48p_Ubx2p_Ufd1p_Npl4p_complex: YDR038C_Survaliancecplx formation of misfoled protein_Yos9p_Hrd1p_Hrd3p | 8 Ubiquitin_for_Transfer [cytoplasm] + YDR038C_misf_G5 [endoplasmic reticulum] => 8 Ubiquitin [cytoplasm] + YDR038C_misf_G6 [cytoplasm] | several | - | - | -
YDR038C_COPII_ERGL_sec_Sec13p_Sec31p_Sec16p_Sed4p_Sec5p_Sec17p_complex: YDR038C_COPII_common_ERGLA_Sec12p_Sar1p_Sec23p_Sec24p_Erv29p COPII formation | YDR038C_COP_coated [endoplasmic reticulum] => YDR038C_COP_coated [cytoplasm] | several | - | - | -
YDR038C_COPII_ERGL_sec_Ypt1p_Uso1p_bug1p_Bet3p_Bet5p_Trs20p_Trs23p_Trs31p_Trs33p_complex: YDR038C_COPII_common_ERGLA_Ypt1p_Uso1p_bug1p_Bet3p_Bet5p_Trs20p_Trs23p_Trs31p_Trs33p COPII fusion | H2O [cytoplasm] + GTP [cytoplasm] + YDR038C_COP_coated [cytoplasm] => H+ [cytoplasm] + phosphate [cytoplasm] + GDP [cytoplasm] + YDR038C [Golgi] | several | - | - | -
YDR038C_LDSV_sec_Arf1p_Sec3p_Sec5p_Sec6p_Sec8p_Sec10p_Sec15p_Exo70p_Exo84p_Sec4p_Chc1p_Clc1p_complex: YDR038C mature LDSV Arf1p Sec3p Sec5p Sec6p Sec8p Sec10p Sec15p Exo70p Exo84p Sec4p Chc1p Clc1p | H2O [cytoplasm] + GTP [cytoplasm] + YDR038C_mature [Golgi] => H+ [cytoplasm] + phosphate [cytoplasm] + GDP [cytoplasm] + YDR038C_folding [cell envelope] | several | - | - | -
r_4224_1_complex_formation | YDR038C_folding [cell envelope] => r_4224_1_complex [cytoplasm] | several | - | - | -
YDR039C_Post_translation_PSTA_sec_BIP_NEFS_complex | 27 H2O [cytoplasm] + 27 ATP [cytoplasm] + YDR039C_translocate_3 [cytoplasm] => 27 H+ [cytoplasm] + 27 phosphate [cytoplasm] + 27 ADP [cytoplasm] + YDR039C [endoplasmic reticulum] | several | - | - | -
YDR039C_ERADL_sec_Sbh1p_Sss1p_Ssh1p_Cdc48p_Ubx2p_Ufd1p_Npl4p_complex: YDR039C_Survaliancecplx formation of misfoled protein_Yos9p_Hrd1p_Hrd3p | 8 Ubiquitin_for_Transfer [cytoplasm] + YDR039C_misf_G5 [endoplasmic reticulum] => 8 Ubiquitin [cytoplasm] + YDR039C_misf_G6 [cytoplasm] | several | - | - | -
YDR039C_COPII_ERGL_sec_Sec13p_Sec31p_Sec16p_Sed4p_Sec5p_Sec17p_complex: YDR039C_COPII_common_ERGLA_Sec12p_Sar1p_Sec23p_Sec24p_Erv29p COPII formation | YDR039C_COP_coated [endoplasmic reticulum] => YDR039C_COP_coated [cytoplasm] | several | - | - | -
YDR039C_COPII_ERGL_sec_Ypt1p_Uso1p_bug1p_Bet3p_Bet5p_Trs20p_Trs23p_Trs31p_Trs33p_complex: YDR039C_COPII_common_ERGLA_Ypt1p_Uso1p_bug1p_Bet3p_Bet5p_Trs20p_Trs23p_Trs31p_Trs33p COPII fusion | H2O [cytoplasm] + GTP [cytoplasm] + YDR039C_COP_coated [cytoplasm] => H+ [cytoplasm] + phosphate [cytoplasm] + GDP [cytoplasm] + YDR039C [Golgi] | several | - | - | -
YDR039C_LDSV_sec_Arf1p_Sec3p_Sec5p_Sec6p_Sec8p_Sec10p_Sec15p_Exo70p_Exo84p_Sec4p_Chc1p_Clc1p_complex: YDR039C mature LDSV Arf1p Sec3p Sec5p Sec6p Sec8p Sec10p Sec15p Exo70p Exo84p Sec4p Chc1p Clc1p | H2O [cytoplasm] + GTP [cytoplasm] + YDR039C_mature [Golgi] => H+ [cytoplasm] + phosphate [cytoplasm] + GDP [cytoplasm] + YDR039C_folding [cell envelope] | several | - | - | -
r_4224_2_complex_formation | YDR039C_folding [cell envelope] => r_4224_2_complex [cytoplasm] | several | - | - | -
YDR040C_Post_translation_PSTA_sec_BIP_NEFS_complex | 27 H2O [cytoplasm] + 27 ATP [cytoplasm] + YDR040C_translocate_3 [cytoplasm] => 27 H+ [cytoplasm] + 27 phosphate [cytoplasm] + 27 ADP [cytoplasm] + YDR040C [endoplasmic reticulum] | several | - | - | -
YDR040C_ERADL_sec_Sbh1p_Sss1p_Ssh1p_Cdc48p_Ubx2p_Ufd1p_Npl4p_complex: YDR040C_Survaliancecplx formation of misfoled protein_Yos9p_Hrd1p_Hrd3p | 8 Ubiquitin_for_Transfer [cytoplasm] + YDR040C_misf_G5 [endoplasmic reticulum] => 8 Ubiquitin [cytoplasm] + YDR040C_misf_G6 [cytoplasm] | several | - | - | -
YDR040C_COPII_ERGL_sec_Sec13p_Sec31p_Sec16p_Sed4p_Sec5p_Sec17p_complex: YDR040C_COPII_common_ERGLA_Sec12p_Sar1p_Sec23p_Sec24p_Erv29p COPII formation | YDR040C_COP_coated [endoplasmic reticulum] => YDR040C_COP_coated [cytoplasm] | several | - | - | -
YDR040C_COPII_ERGL_sec_Ypt1p_Uso1p_bug1p_Bet3p_Bet5p_Trs20p_Trs23p_Trs31p_Trs33p_complex: YDR040C_COPII_common_ERGLA_Ypt1p_Uso1p_bug1p_Bet3p_Bet5p_Trs20p_Trs23p_Trs31p_Trs33p COPII fusion | H2O [cytoplasm] + GTP [cytoplasm] + YDR040C_COP_coated [cytoplasm] => H+ [cytoplasm] + phosphate [cytoplasm] + GDP [cytoplasm] + YDR040C [Golgi] | several | - | - | -
YDR040C_LDSV_sec_Arf1p_Sec3p_Sec5p_Sec6p_Sec8p_Sec10p_Sec15p_Exo70p_Exo84p_Sec4p_Chc1p_Clc1p_complex: YDR040C mature LDSV Arf1p Sec3p Sec5p Sec6p Sec8p Sec10p Sec15p Exo70p Exo84p Sec4p Chc1p Clc1p | H2O [cytoplasm] + GTP [cytoplasm] + YDR040C_mature [Golgi] => H+ [cytoplasm] + phosphate [cytoplasm] + GDP [cytoplasm] + YDR040C_folding [cell envelope] | several | - | - | -
r_4224_3_complex_formation | YDR040C_folding [cell envelope] => r_4224_3_complex [cytoplasm] | several | - | - | -
YDR044W_Post_translation_PSTA_sec_BIP_NEFS_complex | 8 H2O [cytoplasm] + 8 ATP [cytoplasm] + YDR044W_translocate_3 [cytoplasm] => 8 H+ [cytoplasm] + 8 phosphate [cytoplasm] + 8 ADP [cytoplasm] + YDR044W [endoplasmic reticulum] | several | - | - | -
YDR044W_ERADL_sec_Sbh1p_Sss1p_Ssh1p_Cdc48p_Ubx2p_Ufd1p_Npl4p_complex: YDR044W_DSB_Survaliancecplx formation of misfoled protein_Yos9p_Hrd1p_Hrd3p | 8 Ubiquitin_for_Transfer [cytoplasm] + YDR044W_DSB_misf_G5 [endoplasmic reticulum] => 8 Ubiquitin [cytoplasm] + YDR044W_DSB_misf_G6 [cytoplasm] | several | - | - | -
YDR044W_COPII_ERGL_sec_Sec13p_Sec31p_Sec16p_Sed4p_Sec5p_Sec17p_complex: YDR044W_DSB_COPII_common_ERGLA_Sec12p_Sar1p_Sec23p_Sec24p_Erv29p COPII formation | YDR044W_DSB_COP_coated [endoplasmic reticulum] => YDR044W_DSB_COP_coated [cytoplasm] | several | - | - | -
YDR044W_COPII_ERGL_sec_Ypt1p_Uso1p_bug1p_Bet3p_Bet5p_Trs20p_Trs23p_Trs31p_Trs33p_complex: YDR044W_DSB_COPII_common_ERGLA_Ypt1p_Uso1p_bug1p_Bet3p_Bet5p_Trs20p_Trs23p_Trs31p_Trs33p COPII fusion | H2O [cytoplasm] + GTP [cytoplasm] + YDR044W_DSB_COP_coated [cytoplasm] => H+ [cytoplasm] + phosphate [cytoplasm] + GDP [cytoplasm] + YDR044W_DSB [Golgi] | several | - | - | -
YDR044W_transportFromGolgiToOthercompartment: YDR044W DSB mature transportFromGolgiToOthercompartment | YDR044W_DSB_mature [Golgi] => YDR044W_folding [cytoplasm] | several | - | - | -
YDR046C_Post_translation_PSTA_sec_BIP_NEFS_complex | 15 H2O [cytoplasm] + 15 ATP [cytoplasm] + YDR046C_translocate_3 [cytoplasm] => 15 H+ [cytoplasm] + 15 phosphate [cytoplasm] + 15 ADP [cytoplasm] + YDR046C [endoplasmic reticulum] | several | - | - | -
YDR046C_ERADL_sec_Sbh1p_Sss1p_Ssh1p_Cdc48p_Ubx2p_Ufd1p_Npl4p_complex: YDR046C_Survaliancecplx formation of misfoled protein_Yos9p_Hrd1p_Hrd3p | 8 Ubiquitin_for_Transfer [cytoplasm] + YDR046C_misf_G5 [endoplasmic reticulum] => 8 Ubiquitin [cytoplasm] + YDR046C_misf_G6 [cytoplasm] | several | - | - | -
YDR046C_COPII_ERGL_sec_Sec13p_Sec31p_Sec16p_Sed4p_Sec5p_Sec17p_complex: YDR046C_COPII_common_ERGLA_Sec12p_Sar1p_Sec23p_Sec24p_Erv29p COPII formation | YDR046C_COP_coated [endoplasmic reticulum] => YDR046C_COP_coated [cytoplasm] | several | - | - | -
YDR046C_COPII_ERGL_sec_Ypt1p_Uso1p_bug1p_Bet3p_Bet5p_Trs20p_Trs23p_Trs31p_Trs33p_complex: YDR046C_COPII_common_ERGLA_Ypt1p_Uso1p_bug1p_Bet3p_Bet5p_Trs20p_Trs23p_Trs31p_Trs33p COPII fusion | H2O [cytoplasm] + GTP [cytoplasm] + YDR046C_COP_coated [cytoplasm] => H+ [cytoplasm] + phosphate [cytoplasm] + GDP [cytoplasm] + YDR046C [Golgi] | several | - | - | -
YDR046C_LDSV_sec_Arf1p_Sec3p_Sec5p_Sec6p_Sec8p_Sec10p_Sec15p_Exo70p_Exo84p_Sec4p_Chc1p_Clc1p_complex: YDR046C mature LDSV Arf1p Sec3p Sec5p Sec6p Sec8p Sec10p Sec15p Exo70p Exo84p Sec4p Chc1p Clc1p | H2O [cytoplasm] + GTP [cytoplasm] + YDR046C_mature [Golgi] => H+ [cytoplasm] + phosphate [cytoplasm] + GDP [cytoplasm] + YDR046C_folding [cell envelope] | several | - | - | -
r_1183_3_fwd_complex_formation | YDR046C_folding [cell envelope] => r_1183_3_fwd_complex [cytoplasm] | several | - | - | -
r_1183_3_rvs_complex_formation | YDR046C_folding [cell envelope] => r_1183_3_rvs_complex [cytoplasm] | several | - | - | -
r_1192_4_fwd_complex_formation | YDR046C_folding [cell envelope] => r_1192_4_fwd_complex [cytoplasm] | several | - | - | -
r_1192_4_rvs_complex_formation | YDR046C_folding [cell envelope] => r_1192_4_rvs_complex [cytoplasm] | several | - | - | -
r_1205_4_fwd_complex_formation | YDR046C_folding [cell envelope] => r_1205_4_fwd_complex [cytoplasm] | several | - | - | -
r_1205_4_rvs_complex_formation | YDR046C_folding [cell envelope] => r_1205_4_rvs_complex [cytoplasm] | several | - | - | -
r_1211_4_fwd_complex_formation | YDR046C_folding [cell envelope] => r_1211_4_fwd_complex [cytoplasm] | several | - | - | -
r_1211_4_rvs_complex_formation | YDR046C_folding [cell envelope] => r_1211_4_rvs_complex [cytoplasm] | several | - | - | -
r_1214_3_fwd_complex_formation | YDR046C_folding [cell envelope] => r_1214_3_fwd_complex [cytoplasm] | several | - | - | -
r_1214_3_rvs_complex_formation | YDR046C_folding [cell envelope] => r_1214_3_rvs_complex [cytoplasm] | several | - | - | -
r_1215_3_fwd_complex_formation | YDR046C_folding [cell envelope] => r_1215_3_fwd_complex [cytoplasm] | several | - | - | -
r_1215_3_rvs_complex_formation | YDR046C_folding [cell envelope] => r_1215_3_rvs_complex [cytoplasm] | several | - | - | -
r_1218_3_fwd_complex_formation | YDR046C_folding [cell envelope] => r_1218_3_fwd_complex [cytoplasm] | several | - | - | -
r_1218_3_rvs_complex_formation | YDR046C_folding [cell envelope] => r_1218_3_rvs_complex [cytoplasm] | several | - | - | -
r_1219_3_fwd_complex_formation | YDR046C_folding [cell envelope] => r_1219_3_fwd_complex [cytoplasm] | several | - | - | -
r_1219_3_rvs_complex_formation | YDR046C_folding [cell envelope] => r_1219_3_rvs_complex [cytoplasm] | several | - | - | -
r_1223_4_fwd_complex_formation | YDR046C_folding [cell envelope] => r_1223_4_fwd_complex [cytoplasm] | several | - | - | -
r_1223_4_rvs_complex_formation | YDR046C_folding [cell envelope] => r_1223_4_rvs_complex [cytoplasm] | several | - | - | -
r_1224_4_fwd_complex_formation | YDR046C_folding [cell envelope] => r_1224_4_fwd_complex [cytoplasm] | several | - | - | -
r_1224_4_rvs_complex_formation | YDR046C_folding [cell envelope] => r_1224_4_rvs_complex [cytoplasm] | several | - | - | -
YDR058C_importing_m: Importing YDR058C into m | YDR058C_peptide [cytoplasm] => YDR058C_peptide [mitochondrion] | several | - | - | -
YDR058C_subunit_export_m: export YDR058C subunit from m | YDR058C_subunit [mitochondrion] => YDR058C_subunit [cytoplasm] | several | - | - | -
YDR062W_Post_translation_PSTA_sec_BIP_NEFS_complex | 14 H2O [cytoplasm] + 14 ATP [cytoplasm] + YDR062W_translocate_3 [cytoplasm] => 14 H+ [cytoplasm] + 14 phosphate [cytoplasm] + 14 ADP [cytoplasm] + YDR062W [endoplasmic reticulum] | several | - | - | -
YDR062W_ERADM_sec_Sbh1p_Sss1p_Ssh1p_Cdc48p_Ubx2p_Ufd1p_Npl4p_complex | 8 Ubiquitin_for_Transfer [cytoplasm] + YDR062W_misf_G5 [endoplasmic reticulum] => 8 Ubiquitin [cytoplasm] + YDR062W_misf_G6 [cytoplasm] | several | - | - | -
YDR062W_COPII_ERGL_sec_Sec13p_Sec31p_Sec16p_Sed4p_Sec5p_Sec17p_complex: YDR062W_COPII_common_ERGLA_Sec12p_Sar1p_Sec23p_Sec24p_Erv29p COPII formation | YDR062W_COP_coated [endoplasmic reticulum] => YDR062W_COP_coated [cytoplasm] | several | - | - | -
YDR062W_COPII_ERGL_sec_Ypt1p_Uso1p_bug1p_Bet3p_Bet5p_Trs20p_Trs23p_Trs31p_Trs33p_complex: YDR062W_COPII_common_ERGLA_Ypt1p_Uso1p_bug1p_Bet3p_Bet5p_Trs20p_Trs23p_Trs31p_Trs33p COPII fusion | H2O [cytoplasm] + GTP [cytoplasm] + YDR062W_COP_coated [cytoplasm] => H+ [cytoplasm] + phosphate [cytoplasm] + GDP [cytoplasm] + YDR062W [Golgi] | several | - | - | -
YDR062W_GLER_COPI_formation_sec_Arf1p_Gea1p_Gea2p_Rer1p_Erd2p_Cop1p_Sec26p_Sec27p_Sec21p_Ret2p_Sec28p_Ret3p_complex: YDR062W mature GLER COPI formation Arf1p Gea1p Gea2p Rer1p Erd2p Cop1p Sec26p Sec27p Sec21p Ret2p Sec28p Ret3p | 2 H2O [cytoplasm] + 2 GTP [cytoplasm] + YDR062W_mature [Golgi] => 2 H+ [cytoplasm] + 2 phosphate [cytoplasm] + 2 GDP [cytoplasm] + YDR062W_mature_COPI_G1 [cytoplasm] | several | - | - | -
YDR062W_GLER_COPI_uncoating_and_fission_sec_Rer1p_Ret2p_Cop1p_Sec27p_Sec21p_Bet1p_complex: YDR062W mature GLER COPI uncoating and fission Rer1p Ret2p Cop1p Sec27p Sec21p Bet1p | YDR062W_mature_COPI_G1 [cytoplasm] => YDR062W_mature [endoplasmic reticulum] | several | - | - | -
YDR062W_GLER3_Final_demand: YDR062W_mature_GLER3_final demand | YDR062W_mature [endoplasmic reticulum] => YDR062W_folding [endoplasmic reticulum membrane] | several | - | - | -
r_0993_2_complex_formation | YDR062W_folding [endoplasmic reticulum membrane] + YMR296C_folding [endoplasmic reticulum membrane] => r_0993_2_complex [cytoplasm] | several | - | - | -
YDR093W_Post_translation_PSTA_sec_BIP_NEFS_complex | 40 H2O [cytoplasm] + 40 ATP [cytoplasm] + YDR093W_translocate_3 [cytoplasm] => 40 H+ [cytoplasm] + 40 phosphate [cytoplasm] + 40 ADP [cytoplasm] + YDR093W [endoplasmic reticulum] | several | - | - | -
YDR093W_ERADL_sec_Sbh1p_Sss1p_Ssh1p_Cdc48p_Ubx2p_Ufd1p_Npl4p_complex: YDR093W_Survaliancecplx formation of misfoled protein_Yos9p_Hrd1p_Hrd3p | 8 Ubiquitin_for_Transfer [cytoplasm] + YDR093W_misf_G5 [endoplasmic reticulum] => 8 Ubiquitin [cytoplasm] + YDR093W_misf_G6 [cytoplasm] | several | - | - | -
YDR093W_COPII_ERGL_sec_Sec13p_Sec31p_Sec16p_Sed4p_Sec5p_Sec17p_complex: YDR093W_COPII_common_ERGLA_Sec12p_Sar1p_Sec23p_Sec24p_Erv29p COPII formation | YDR093W_COP_coated [endoplasmic reticulum] => YDR093W_COP_coated [cytoplasm] | several | - | - | -